1170318.3 (emmamglass/PATHGENN): Amino sugar and nucleotide sugar metabolism
Organism: Cutibacterium avidum 44067
25 reactions and 32 genes.
The model file names no subsystems; reactions are grouped by the subsystem or pathway that their identifiers have in BiGG, VMH, KEGG or MetaCyc, so a group may be only a fragment of its pathway.
The model names genes by KEGG entries, such as drs:DEHRE_13200. These are probably homologs, not this organism's own genes.

1. rxn07474 (rxn07474_c), EC 2.6.1.87, 2.6.1.92
   L-Glutamate + UDP-L-Ara4O ⇌ UDP-L-Ara4N + 2-Oxoglutarate  (cytosol)
   Genes: drs:DEHRE_13200

2. Protein-N(pai)-phosphohistidine:sugar N(pai)-phosphotransferase (rxn15746_c), EC 2.7.1.69
   N-Acetylmuramate + Protein N-pros-phosphohistidine ⇌ 2-acetamido-3-O-[(1R)-1-carboxylatoethyl]-2-deoxy-6-O-phosphonato-beta-D-glucopyranose + Protein histidine  (cytosol)
   Genes: pra:PALO_09080 or pra:PALO_07385 or rpy:Y013_08670

3. Protein-N(pai)-phosphohistidine:sugar N(pai)-phosphotransferase (rxn15535_c), EC 2.7.1.69
   N-Acetyl-beta-D-glucosamine + Protein N-pros-phosphohistidine ⇌ N-Acetyl-D-glucosamine 6-phosphate + Protein histidine  (cytosol)
   Genes: pra:PALO_07390 or pra:PALO_07395 or pra:PALO_07405

4. N-Acetyl-D-glucosamine 6-phosphate 2-epimerase (rxn01506_c), EC 5.1.3.9
   N-Acetyl-D-glucosamine 6-phosphate ⇌ N-Acetylmannosamine 6-phosphate  (cytosol)
   Genes: pra:PALO_01010 or pra:PALO_09070

5. Phosphoenolpyruvate:N-Acetyl-D-Mannosamine-6-Phosphate C-(1-Carboxyvinyl)Transferase (Phosphate-Hydrolysing, 2-Carboxy-2-Oxoethyl-Forming) (rxn03064_c), EC 2.5.1.56, 2.5.1.57
   H2O + Phosphoenolpyruvate + N-Acetylmannosamine 6-phosphate → N-Acetylneuraminate 9-phosphate + Phosphate  (cytosol)
   Genes: dvm:DvMF_1832

6. N-Acetyl-D-glucosamine-6-phosphate amidohydrolase (rxn01484_c), EC 3.5.1.25
   H2O + N-Acetyl-D-glucosamine 6-phosphate ⇌ Acetate + D-Glucosamine phosphate  (cytosol)
   Genes: amq:AMETH_6830 or pra:PALO_08335

7. Chitin Amidohydrolase (rxn09401_c), EC 3.5.1.41
   Chitin + H2O ⇌ Chitosan + Acetate + H+  (cytosol)
   Genes: btk:BT9727_1808

8. Phosphoglucosamine Mutase (rxn32450_c), EC 5.4.2.10
   D-Glucosamine phosphate ⇌ D-Glucosamine1-phosphate  (cytosol)
   Genes: pra:PALO_01980

9. Glucosamine-1-Phosphate N-Acetyltransferase (rxn30020_c), EC 2.3.1.157
   Acetyl-CoA + D-Glucosamine1-phosphate → CoA + H+ + N-Acetyl-D-glucosamine1-phosphate  (cytosol)
   Genes: pra:PALO_08130

10. Udp-N-Acetylglucosamine Diphosphorylase (rxn30068_c), EC 2.7.7.23
   N-Acetyl-D-glucosamine1-phosphate + UTP ⇌ PPi + UDP-N-acetylglucosamine  (cytosol)
   Genes: pra:PALO_06450 or pra:PALO_08130

11. UDP-N-acetyl-D-glucosamine 2-epimerase (rxn00297_c), EC 5.1.3.14
   UDP-N-acetylglucosamine ⇌ UDP-N-acetyl-D-mannosamine  (cytosol)
   Genes: pra:PALO_09890

12. Phosphoenolpyruvate:Udp-N-Acetyl-D-Glucosamine 1-Carboxyvinyl-Transferase (rxn00461_c), EC 2.5.1.7
   UDP-N-acetylglucosamine + Phosphoenolpyruvate → UDP-N-acetylglucosamine enolpyruvate + Phosphate  (cytosol)
   Genes: pra:PALO_04855

13. UDP-N-acetylmuramate:NADP+ oxidoreductase (rxn02285_c), EC 1.1.1.158, 1.3.1.98
   NADP + UDP-MurNAc ⇌ NADPH + H+ + UDP-N-acetylglucosamine enolpyruvate  (cytosol)
   Genes: pra:PALO_01550

14. UDP-N-acetylmuramate:NADP+ oxidoreductase (rxn02284_c), EC 1.1.1.158, 1.3.1.98
   UDP-MurNAc + NAD ⇌ NADH + H+ + UDP-N-acetylglucosamine enolpyruvate  (cytosol)
   Genes: pra:PALO_01550

15. UDP-N-acetyl-D-glucosamine:NAD+ 6-oxidoreductase (rxn00298_c), EC 1.1.1.136
   H2O + 2 NAD + UDP-N-acetylglucosamine ⇌ UDP-N-acetyl-D-glucosaminouronate + 2 NADH + 3 H+  (cytosol)
   Genes: pra:PALO_09905

16. D-Glucosamine-6-Phosphate Aminohydrolase (Ketol Isomerizing) (rxn15061_c), EC 3.5.99.6
   H2O + D-Glucosamine phosphate ⇌ NH3 + 6-O-phosphonato-beta-D-fructofuranose  (cytosol)
   Genes: pra:PALO_08375

17. Atp:D-Glucosamine 6-Phosphotransferase (rxn31936_c), EC 2.7.1.1, 2.7.1.8
   GLUM + ATP ⇌ ADP + H+ + D-Glucosamine phosphate  (cytosol)
   Genes: pfre:RM25_0434

18. N-Acetylmuramate 6-Phosphate Hydro-Lyase (N-Acetyl-D-Glucosamine 6-Phosphate Forming) (rxn15745_c), EC 4.2.1.126
   2-acetamido-3-O-[(1R)-1-carboxylatoethyl]-2-deoxy-6-O-phosphonato-beta-D-glucopyranose + H2O ⇌ D-Lactate + N-Acetyl-D-glucosamine 6-phosphate  (cytosol)
   Genes: pra:PALO_05235

19. alpha-L-arabinan arabinofuranohydrolase (rxn15247_c), EC 3.2.1.55
   H2O → alpha-L-Arabinose  (cytosol)
   Genes: pra:PALO_10755 or pra:PALO_00315

20. beta-D-glucosaminide glucosaminohydrolase (rxn15289_c), EC 3.2.1.165
   H2O → beta-D-Glucosamine  (cytosol)
   Genes: cbae:COR50_19985

21. [1,4-(N-Acetyl-beta-D-glucosaminyl)]n glycanohydrolase (rxn06152_c), EC 3.2.1.14
   H2O ⇌ N-Acetyl-D-glucosaminide  (cytosol)
   Genes: avr:B565_3976 or roc:HF520_08005

22. [1,4-(N-Acetyl-beta-D-glucosaminyl)]n glycanohydrolase (rxn15160_c), EC 3.2.1.14
   H2O → N-Acetyl-beta-D-glucosamine  (cytosol)
   Genes: avr:B565_3976 or roc:HF520_08005

23. chitobiose N-acetylglucosaminohydrolase (rxn15005_c), EC 3.2.1.52
   Chitobiose + H2O ⇌ 2 N-Acetyl-beta-D-glucosamine  (cytosol)
   Genes: pra:PALO_10230 or pra:PALO_02750 or gdj:Gdia_1396

24. CTP:N-acetylneuraminate cytidylyltransferase (rxn15146_c), EC 2.7.7.43
   5-acetamido-3,5-dideoxy-D-glycero-beta-D-galacto-non-2-ulopyranosonate + CTP → CMP-N-acetylneuraminate + PPi + H+  (cytosol)
   Genes: bgw:VE98_C0001G0438

25. Ctp:N-Glycoloylneuraminate Cytidylyltransferase (rxn02943_c), EC 2.7.7.43
   NeuNGc + CTP → CMP-NeuNGc + PPi + H+  (cytosol)
   Genes: bgw:VE98_C0001G0438

Genes: pra:PALO_09890, drs:DEHRE_13200, pra:PALO_09080, pra:PALO_07385, rpy:Y013_08670, pra:PALO_01010, pra:PALO_09070, pra:PALO_10755, pra:PALO_00315, btk:BT9727_1808, pra:PALO_01980, dvm:DvMF_1832, cbae:COR50_19985, amq:AMETH_6830, pra:PALO_08335, avr:B565_3976, roc:HF520_08005, pra:PALO_05235, pra:PALO_10230, pra:PALO_02750, gdj:Gdia_1396, pra:PALO_06450, pra:PALO_08130, pra:PALO_07390, pra:PALO_07395, pra:PALO_07405, pra:PALO_08375, pra:PALO_04855, pra:PALO_09905, bgw:VE98_C0001G0438, pfre:RM25_0434, pra:PALO_01550